penicillin breakdown in an organism or community that the file does not name
Subsystem of 230 (emmaatlls/git_repository_emma), a genome-scale metabolic model of an organism or community that the file does not name. It holds 3 reactions and 1 gene.
The model file names no subsystems; reactions are grouped by the subsystem or pathway that their identifiers have in BiGG, VMH, KEGG or MetaCyc, so a group may be only a fragment of its pathway.

- H2O + Penicillin G C16H18N2O4S <-> 6 Aminopenicillanic acid + Phenylacetic acid in the periplasm. Penicillin Amidase (EC 3.5.1.11), encoded by OLAFBI_01641.
Boundary reactions, extracellular space, both ways: 6 Aminopenicillanic acid; Penicillin G C16H18N2O4S.